Model Exported from COBRA Toolbox (emilpaulitz/PCM): Water-water cycle (part 206 of 206)
Organism: an organism or community that the file does not name
4779 reactions and 70 genes.

4749. photosystem II (PSII_h_EXP_98), EC 1.10.3.9
   2 H2O, water [chloroplast] + 4 H+, proton [chloroplast] + 4 Photon [chloroplast] + 2 Plastoquinone-9 [chloroplast] + 0.00847227 prot_G00024 [chloroplast] + 0.00585607 prot_G00137 [chloroplast] + 0.00852701 prot_G00232 [chloroplast] + 0.0043989 prot_G00284 [chloroplast] + 0.00411388 prot_G00503 [chloroplast] + 0.00354605 prot_G00579 [chloroplast] + 0.00334461 prot_G00816 [chloroplast] + 0.00721216 prot_G01079 [chloroplast] + 0.0106338 prot_G01365 [chloroplast] + 0.0266649 prot_G01696 [chloroplast] + 0.0170967 prot_G01717 [chloroplast] + 0.0033811 prot_G01740 [chloroplast] + 0.0118793 prot_G01761 [chloroplast] + 0.0144323 prot_P56761 [chloroplast] + 0.00342562 prot_P56779 [chloroplast] + 0.00150243 prot_P56781 [chloroplast] + 0.0025454 prot_P56782 [chloroplast] + 0.00239724 prot_P56790 [chloroplast] + 0.00163125 prot_P60129 [chloroplast] + 0.00139477 prot_P61839 [chloroplast] + 0.00161446 prot_P62095 [chloroplast] + 0.00152104 prot_P62100 [chloroplast] + 0.00138054 prot_P62109 [chloroplast] + 0.00172321 prot_P62113 [chloroplast] -> O2, oxygen [chloroplast] + 4 H+, proton [thylakoidLumen] + 2 Plastoquinol-9 [chloroplast]
   Genes: ATTanz_1_CG10590 and ATTanz_1_CG11150 and ATTanz_1_CG11160 and ATTanz_1_CG12230 and ATTanz_1_1G15490 and ATTanz_1_1G42390 and ATTanz_1_1G59910 and ATTanz_1_1G70640 and ATTanz_1_2G14190 and ATTanz_1_2G29960 and ATTanz_1_3G30260 and ATTanz_1_4G28350 and ATTanz_1_5G66040 and AtCg00070 and AtCg00080 and AtCg00220 and AtCg00270 and AtCg00300 and AtCg00550 and AtCg00560 and AtCg00570 and AtCg00580 and AtCg00690 and AtCg00700

4750. photosystem II (PSII_h_EXP_980), EC 1.10.3.9
   2 H2O, water [chloroplast] + 4 H+, proton [chloroplast] + 4 Photon [chloroplast] + 2 Plastoquinone-9 [chloroplast] + 0.00847227 prot_G00024 [chloroplast] + 0.00585607 prot_G00137 [chloroplast] + 0.00852701 prot_G00232 [chloroplast] + 0.0043989 prot_G00284 [chloroplast] + 0.00411388 prot_G00503 [chloroplast] + 0.00354605 prot_G00579 [chloroplast] + 0.00334461 prot_G00816 [chloroplast] + 0.00721216 prot_G01079 [chloroplast] + 0.0106338 prot_G01365 [chloroplast] + 0.0118793 prot_G01589 [chloroplast] + 0.0170967 prot_G01601 [chloroplast] + 0.0033811 prot_G01636 [chloroplast] + 0.014829 prot_G01779 [chloroplast] + 0.0144323 prot_P56761 [chloroplast] + 0.00342562 prot_P56779 [chloroplast] + 0.00150243 prot_P56781 [chloroplast] + 0.0025454 prot_P56782 [chloroplast] + 0.00239724 prot_P56790 [chloroplast] + 0.00163125 prot_P60129 [chloroplast] + 0.00139477 prot_P61839 [chloroplast] + 0.00161446 prot_P62095 [chloroplast] + 0.00152104 prot_P62100 [chloroplast] + 0.00138054 prot_P62109 [chloroplast] + 0.00172321 prot_P62113 [chloroplast] -> O2, oxygen [chloroplast] + 4 H+, proton [thylakoidLumen] + 2 Plastoquinol-9 [chloroplast]
   Genes: ATTanz_1_CG10300 and ATTanz_1_CG10430 and ATTanz_1_CG11030 and ATTanz_1_CG11040 and ATTanz_1_1G15490 and ATTanz_1_1G42390 and ATTanz_1_1G59910 and ATTanz_1_1G70640 and ATTanz_1_2G14190 and ATTanz_1_2G29960 and ATTanz_1_3G30260 and ATTanz_1_4G28350 and ATTanz_1_5G66040 and AtCg00070 and AtCg00080 and AtCg00220 and AtCg00270 and AtCg00300 and AtCg00550 and AtCg00560 and AtCg00570 and AtCg00580 and AtCg00690 and AtCg00700

4751. photosystem II (PSII_h_EXP_981), EC 1.10.3.9
   2 H2O, water [chloroplast] + 4 H+, proton [chloroplast] + 4 Photon [chloroplast] + 2 Plastoquinone-9 [chloroplast] + 0.00847227 prot_G00024 [chloroplast] + 0.00585607 prot_G00137 [chloroplast] + 0.00852701 prot_G00232 [chloroplast] + 0.0043989 prot_G00284 [chloroplast] + 0.00411388 prot_G00503 [chloroplast] + 0.00354605 prot_G00579 [chloroplast] + 0.00334461 prot_G00816 [chloroplast] + 0.00721216 prot_G01079 [chloroplast] + 0.0106338 prot_G01365 [chloroplast] + 0.0170967 prot_G01601 [chloroplast] + 0.0033811 prot_G01636 [chloroplast] + 0.0266649 prot_G01698 [chloroplast] + 0.0118793 prot_G01706 [chloroplast] + 0.0144323 prot_P56761 [chloroplast] + 0.00342562 prot_P56779 [chloroplast] + 0.00150243 prot_P56781 [chloroplast] + 0.0025454 prot_P56782 [chloroplast] + 0.00239724 prot_P56790 [chloroplast] + 0.00163125 prot_P60129 [chloroplast] + 0.00139477 prot_P61839 [chloroplast] + 0.00161446 prot_P62095 [chloroplast] + 0.00152104 prot_P62100 [chloroplast] + 0.00138054 prot_P62109 [chloroplast] + 0.00172321 prot_P62113 [chloroplast] -> O2, oxygen [chloroplast] + 4 H+, proton [thylakoidLumen] + 2 Plastoquinol-9 [chloroplast]
   Genes: ATTanz_1_CG10190 and ATTanz_1_CG10540 and ATTanz_1_CG11030 and ATTanz_1_CG11040 and ATTanz_1_1G15490 and ATTanz_1_1G42390 and ATTanz_1_1G59910 and ATTanz_1_1G70640 and ATTanz_1_2G14190 and ATTanz_1_2G29960 and ATTanz_1_3G30260 and ATTanz_1_4G28350 and ATTanz_1_5G66040 and AtCg00070 and AtCg00080 and AtCg00220 and AtCg00270 and AtCg00300 and AtCg00550 and AtCg00560 and AtCg00570 and AtCg00580 and AtCg00690 and AtCg00700

4752. photosystem II (PSII_h_EXP_982), EC 1.10.3.9
   2 H2O, water [chloroplast] + 4 H+, proton [chloroplast] + 4 Photon [chloroplast] + 2 Plastoquinone-9 [chloroplast] + 0.00847227 prot_G00024 [chloroplast] + 0.00585607 prot_G00137 [chloroplast] + 0.00852701 prot_G00232 [chloroplast] + 0.0043989 prot_G00284 [chloroplast] + 0.00411388 prot_G00503 [chloroplast] + 0.00354605 prot_G00579 [chloroplast] + 0.00334461 prot_G00816 [chloroplast] + 0.00721216 prot_G01079 [chloroplast] + 0.0106338 prot_G01365 [chloroplast] + 0.0118793 prot_G01575 [chloroplast] + 0.0266649 prot_G01619 [chloroplast] + 0.0033811 prot_G01636 [chloroplast] + 0.0170967 prot_G01717 [chloroplast] + 0.0144323 prot_P56761 [chloroplast] + 0.00342562 prot_P56779 [chloroplast] + 0.00150243 prot_P56781 [chloroplast] + 0.0025454 prot_P56782 [chloroplast] + 0.00239724 prot_P56790 [chloroplast] + 0.00163125 prot_P60129 [chloroplast] + 0.00139477 prot_P61839 [chloroplast] + 0.00161446 prot_P62095 [chloroplast] + 0.00152104 prot_P62100 [chloroplast] + 0.00138054 prot_P62109 [chloroplast] + 0.00172321 prot_P62113 [chloroplast] -> O2, oxygen [chloroplast] + 4 H+, proton [thylakoidLumen] + 2 Plastoquinol-9 [chloroplast]
   Genes: ATTanz_1_CG10110 and ATTanz_1_CG10500 and ATTanz_1_CG11040 and ATTanz_1_CG11150 and ATTanz_1_1G15490 and ATTanz_1_1G42390 and ATTanz_1_1G59910 and ATTanz_1_1G70640 and ATTanz_1_2G14190 and ATTanz_1_2G29960 and ATTanz_1_3G30260 and ATTanz_1_4G28350 and ATTanz_1_5G66040 and AtCg00070 and AtCg00080 and AtCg00220 and AtCg00270 and AtCg00300 and AtCg00550 and AtCg00560 and AtCg00570 and AtCg00580 and AtCg00690 and AtCg00700

4753. photosystem II (PSII_h_EXP_983), EC 1.10.3.9
   2 H2O, water [chloroplast] + 4 H+, proton [chloroplast] + 4 Photon [chloroplast] + 2 Plastoquinone-9 [chloroplast] + 0.00847227 prot_G00024 [chloroplast] + 0.00585607 prot_G00137 [chloroplast] + 0.00852701 prot_G00232 [chloroplast] + 0.0043989 prot_G00284 [chloroplast] + 0.00411388 prot_G00503 [chloroplast] + 0.00354605 prot_G00579 [chloroplast] + 0.00334461 prot_G00816 [chloroplast] + 0.00721216 prot_G01079 [chloroplast] + 0.0106338 prot_G01365 [chloroplast] + 0.0118793 prot_G01575 [chloroplast] + 0.0170967 prot_G01601 [chloroplast] + 0.0266649 prot_G01619 [chloroplast] + 0.0033811 prot_G01740 [chloroplast] + 0.0144323 prot_P56761 [chloroplast] + 0.00342562 prot_P56779 [chloroplast] + 0.00150243 prot_P56781 [chloroplast] + 0.0025454 prot_P56782 [chloroplast] + 0.00239724 prot_P56790 [chloroplast] + 0.00163125 prot_P60129 [chloroplast] + 0.00139477 prot_P61839 [chloroplast] + 0.00161446 prot_P62095 [chloroplast] + 0.00152104 prot_P62100 [chloroplast] + 0.00138054 prot_P62109 [chloroplast] + 0.00172321 prot_P62113 [chloroplast] -> O2, oxygen [chloroplast] + 4 H+, proton [thylakoidLumen] + 2 Plastoquinol-9 [chloroplast]
   Genes: ATTanz_1_CG10110 and ATTanz_1_CG10500 and ATTanz_1_CG11030 and ATTanz_1_CG11160 and ATTanz_1_1G15490 and ATTanz_1_1G42390 and ATTanz_1_1G59910 and ATTanz_1_1G70640 and ATTanz_1_2G14190 and ATTanz_1_2G29960 and ATTanz_1_3G30260 and ATTanz_1_4G28350 and ATTanz_1_5G66040 and AtCg00070 and AtCg00080 and AtCg00220 and AtCg00270 and AtCg00300 and AtCg00550 and AtCg00560 and AtCg00570 and AtCg00580 and AtCg00690 and AtCg00700

4754. photosystem II (PSII_h_EXP_984), EC 1.10.3.9
   2 H2O, water [chloroplast] + 4 H+, proton [chloroplast] + 4 Photon [chloroplast] + 2 Plastoquinone-9 [chloroplast] + 0.00847227 prot_G00024 [chloroplast] + 0.00585607 prot_G00137 [chloroplast] + 0.00852701 prot_G00232 [chloroplast] + 0.0043989 prot_G00284 [chloroplast] + 0.00411388 prot_G00503 [chloroplast] + 0.00354605 prot_G00579 [chloroplast] + 0.00334461 prot_G00816 [chloroplast] + 0.00721216 prot_G01079 [chloroplast] + 0.0106338 prot_G01365 [chloroplast] + 0.0033811 prot_G01568 [chloroplast] + 0.0118793 prot_G01575 [chloroplast] + 0.0266649 prot_G01619 [chloroplast] + 0.0170967 prot_G01673 [chloroplast] + 0.0144323 prot_P56761 [chloroplast] + 0.00342562 prot_P56779 [chloroplast] + 0.00150243 prot_P56781 [chloroplast] + 0.0025454 prot_P56782 [chloroplast] + 0.00239724 prot_P56790 [chloroplast] + 0.00163125 prot_P60129 [chloroplast] + 0.00139477 prot_P61839 [chloroplast] + 0.00161446 prot_P62095 [chloroplast] + 0.00152104 prot_P62100 [chloroplast] + 0.00138054 prot_P62109 [chloroplast] + 0.00172321 prot_P62113 [chloroplast] -> O2, oxygen [chloroplast] + 4 H+, proton [thylakoidLumen] + 2 Plastoquinol-9 [chloroplast]
   Genes: ATTanz_1_CG10110 and ATTanz_1_CG10500 and ATTanz_1_CG10940 and ATTanz_1_CG11250 and ATTanz_1_1G15490 and ATTanz_1_1G42390 and ATTanz_1_1G59910 and ATTanz_1_1G70640 and ATTanz_1_2G14190 and ATTanz_1_2G29960 and ATTanz_1_3G30260 and ATTanz_1_4G28350 and ATTanz_1_5G66040 and AtCg00070 and AtCg00080 and AtCg00220 and AtCg00270 and AtCg00300 and AtCg00550 and AtCg00560 and AtCg00570 and AtCg00580 and AtCg00690 and AtCg00700

4755. photosystem II (PSII_h_EXP_985), EC 1.10.3.9
   2 H2O, water [chloroplast] + 4 H+, proton [chloroplast] + 4 Photon [chloroplast] + 2 Plastoquinone-9 [chloroplast] + 0.00847227 prot_G00024 [chloroplast] + 0.00585607 prot_G00137 [chloroplast] + 0.00852701 prot_G00232 [chloroplast] + 0.0043989 prot_G00284 [chloroplast] + 0.00411388 prot_G00503 [chloroplast] + 0.00354605 prot_G00579 [chloroplast] + 0.00334461 prot_G00816 [chloroplast] + 0.00721216 prot_G01079 [chloroplast] + 0.0106338 prot_G01365 [chloroplast] + 0.0118793 prot_G01575 [chloroplast] + 0.0266649 prot_G01619 [chloroplast] + 0.0170967 prot_G01639 [chloroplast] + 0.0033811 prot_G01664 [chloroplast] + 0.0144323 prot_P56761 [chloroplast] + 0.00342562 prot_P56779 [chloroplast] + 0.00150243 prot_P56781 [chloroplast] + 0.0025454 prot_P56782 [chloroplast] + 0.00239724 prot_P56790 [chloroplast] + 0.00163125 prot_P60129 [chloroplast] + 0.00139477 prot_P61839 [chloroplast] + 0.00161446 prot_P62095 [chloroplast] + 0.00152104 prot_P62100 [chloroplast] + 0.00138054 prot_P62109 [chloroplast] + 0.00172321 prot_P62113 [chloroplast] -> O2, oxygen [chloroplast] + 4 H+, proton [thylakoidLumen] + 2 Plastoquinol-9 [chloroplast]
   Genes: ATTanz_1_CG10110 and ATTanz_1_CG10500 and ATTanz_1_CG10930 and ATTanz_1_CG11260 and ATTanz_1_1G15490 and ATTanz_1_1G42390 and ATTanz_1_1G59910 and ATTanz_1_1G70640 and ATTanz_1_2G14190 and ATTanz_1_2G29960 and ATTanz_1_3G30260 and ATTanz_1_4G28350 and ATTanz_1_5G66040 and AtCg00070 and AtCg00080 and AtCg00220 and AtCg00270 and AtCg00300 and AtCg00550 and AtCg00560 and AtCg00570 and AtCg00580 and AtCg00690 and AtCg00700

4756. photosystem II (PSII_h_EXP_986), EC 1.10.3.9
   2 H2O, water [chloroplast] + 4 H+, proton [chloroplast] + 4 Photon [chloroplast] + 2 Plastoquinone-9 [chloroplast] + 0.00847227 prot_G00024 [chloroplast] + 0.00585607 prot_G00137 [chloroplast] + 0.00852701 prot_G00232 [chloroplast] + 0.0043989 prot_G00284 [chloroplast] + 0.00411388 prot_G00503 [chloroplast] + 0.00354605 prot_G00579 [chloroplast] + 0.00334461 prot_G00816 [chloroplast] + 0.00721216 prot_G01079 [chloroplast] + 0.0106338 prot_G01365 [chloroplast] + 0.0118793 prot_G01575 [chloroplast] + 0.0162694 prot_G01576 [chloroplast] + 0.0266649 prot_G01619 [chloroplast] + 0.0033811 prot_G01722 [chloroplast] + 0.0144323 prot_P56761 [chloroplast] + 0.00342562 prot_P56779 [chloroplast] + 0.00150243 prot_P56781 [chloroplast] + 0.0025454 prot_P56782 [chloroplast] + 0.00239724 prot_P56790 [chloroplast] + 0.00163125 prot_P60129 [chloroplast] + 0.00139477 prot_P61839 [chloroplast] + 0.00161446 prot_P62095 [chloroplast] + 0.00152104 prot_P62100 [chloroplast] + 0.00138054 prot_P62109 [chloroplast] + 0.00172321 prot_P62113 [chloroplast] -> O2, oxygen [chloroplast] + 4 H+, proton [thylakoidLumen] + 2 Plastoquinol-9 [chloroplast]
   Genes: ATTanz_1_CG10110 and ATTanz_1_CG10500 and ATTanz_1_CG10730 and ATTanz_1_CG11460 and ATTanz_1_1G15490 and ATTanz_1_1G42390 and ATTanz_1_1G59910 and ATTanz_1_1G70640 and ATTanz_1_2G14190 and ATTanz_1_2G29960 and ATTanz_1_3G30260 and ATTanz_1_4G28350 and ATTanz_1_5G66040 and AtCg00070 and AtCg00080 and AtCg00220 and AtCg00270 and AtCg00300 and AtCg00550 and AtCg00560 and AtCg00570 and AtCg00580 and AtCg00690 and AtCg00700

4757. photosystem II (PSII_h_EXP_987), EC 1.10.3.9
   2 H2O, water [chloroplast] + 4 H+, proton [chloroplast] + 4 Photon [chloroplast] + 2 Plastoquinone-9 [chloroplast] + 0.00847227 prot_G00024 [chloroplast] + 0.00585607 prot_G00137 [chloroplast] + 0.00852701 prot_G00232 [chloroplast] + 0.0043989 prot_G00284 [chloroplast] + 0.00411388 prot_G00503 [chloroplast] + 0.00354605 prot_G00579 [chloroplast] + 0.00334461 prot_G00816 [chloroplast] + 0.00721216 prot_G01079 [chloroplast] + 0.0106338 prot_G01365 [chloroplast] + 0.0162694 prot_G01576 [chloroplast] + 0.0106965 prot_G01588 [chloroplast] + 0.0266649 prot_G01698 [chloroplast] + 0.0033811 prot_G01740 [chloroplast] + 0.0144323 prot_P56761 [chloroplast] + 0.00342562 prot_P56779 [chloroplast] + 0.00150243 prot_P56781 [chloroplast] + 0.0025454 prot_P56782 [chloroplast] + 0.00239724 prot_P56790 [chloroplast] + 0.00163125 prot_P60129 [chloroplast] + 0.00139477 prot_P61839 [chloroplast] + 0.00161446 prot_P62095 [chloroplast] + 0.00152104 prot_P62100 [chloroplast] + 0.00138054 prot_P62109 [chloroplast] + 0.00172321 prot_P62113 [chloroplast] -> O2, oxygen [chloroplast] + 4 H+, proton [thylakoidLumen] + 2 Plastoquinol-9 [chloroplast]
   Genes: ATTanz_1_CG10360 and ATTanz_1_CG10540 and ATTanz_1_CG10730 and ATTanz_1_CG11160 and ATTanz_1_1G15490 and ATTanz_1_1G42390 and ATTanz_1_1G59910 and ATTanz_1_1G70640 and ATTanz_1_2G14190 and ATTanz_1_2G29960 and ATTanz_1_3G30260 and ATTanz_1_4G28350 and ATTanz_1_5G66040 and AtCg00070 and AtCg00080 and AtCg00220 and AtCg00270 and AtCg00300 and AtCg00550 and AtCg00560 and AtCg00570 and AtCg00580 and AtCg00690 and AtCg00700

4758. photosystem II (PSII_h_EXP_988), EC 1.10.3.9
   2 H2O, water [chloroplast] + 4 H+, proton [chloroplast] + 4 Photon [chloroplast] + 2 Plastoquinone-9 [chloroplast] + 0.00847227 prot_G00024 [chloroplast] + 0.00585607 prot_G00137 [chloroplast] + 0.00852701 prot_G00232 [chloroplast] + 0.0043989 prot_G00284 [chloroplast] + 0.00411388 prot_G00503 [chloroplast] + 0.00354605 prot_G00579 [chloroplast] + 0.00334461 prot_G00816 [chloroplast] + 0.00721216 prot_G01079 [chloroplast] + 0.0106338 prot_G01365 [chloroplast] + 0.0162694 prot_G01576 [chloroplast] + 0.0118793 prot_G01589 [chloroplast] + 0.0266649 prot_G01619 [chloroplast] + 0.0033811 prot_G01664 [chloroplast] + 0.0144323 prot_P56761 [chloroplast] + 0.00342562 prot_P56779 [chloroplast] + 0.00150243 prot_P56781 [chloroplast] + 0.0025454 prot_P56782 [chloroplast] + 0.00239724 prot_P56790 [chloroplast] + 0.00163125 prot_P60129 [chloroplast] + 0.00139477 prot_P61839 [chloroplast] + 0.00161446 prot_P62095 [chloroplast] + 0.00152104 prot_P62100 [chloroplast] + 0.00138054 prot_P62109 [chloroplast] + 0.00172321 prot_P62113 [chloroplast] -> O2, oxygen [chloroplast] + 4 H+, proton [thylakoidLumen] + 2 Plastoquinol-9 [chloroplast]
   Genes: ATTanz_1_CG10300 and ATTanz_1_CG10500 and ATTanz_1_CG10730 and ATTanz_1_CG11260 and ATTanz_1_1G15490 and ATTanz_1_1G42390 and ATTanz_1_1G59910 and ATTanz_1_1G70640 and ATTanz_1_2G14190 and ATTanz_1_2G29960 and ATTanz_1_3G30260 and ATTanz_1_4G28350 and ATTanz_1_5G66040 and AtCg00070 and AtCg00080 and AtCg00220 and AtCg00270 and AtCg00300 and AtCg00550 and AtCg00560 and AtCg00570 and AtCg00580 and AtCg00690 and AtCg00700

4759. photosystem II (PSII_h_EXP_989), EC 1.10.3.9
   2 H2O, water [chloroplast] + 4 H+, proton [chloroplast] + 4 Photon [chloroplast] + 2 Plastoquinone-9 [chloroplast] + 0.00847227 prot_G00024 [chloroplast] + 0.00585607 prot_G00137 [chloroplast] + 0.00852701 prot_G00232 [chloroplast] + 0.0043989 prot_G00284 [chloroplast] + 0.00411388 prot_G00503 [chloroplast] + 0.00354605 prot_G00579 [chloroplast] + 0.00334461 prot_G00816 [chloroplast] + 0.00721216 prot_G01079 [chloroplast] + 0.0106338 prot_G01365 [chloroplast] + 0.0033811 prot_G01568 [chloroplast] + 0.0118793 prot_G01575 [chloroplast] + 0.0266649 prot_G01696 [chloroplast] + 0.0170967 prot_G01717 [chloroplast] + 0.0144323 prot_P56761 [chloroplast] + 0.00342562 prot_P56779 [chloroplast] + 0.00150243 prot_P56781 [chloroplast] + 0.0025454 prot_P56782 [chloroplast] + 0.00239724 prot_P56790 [chloroplast] + 0.00163125 prot_P60129 [chloroplast] + 0.00139477 prot_P61839 [chloroplast] + 0.00161446 prot_P62095 [chloroplast] + 0.00152104 prot_P62100 [chloroplast] + 0.00138054 prot_P62109 [chloroplast] + 0.00172321 prot_P62113 [chloroplast] -> O2, oxygen [chloroplast] + 4 H+, proton [thylakoidLumen] + 2 Plastoquinol-9 [chloroplast]
   Genes: ATTanz_1_CG10110 and ATTanz_1_CG10590 and ATTanz_1_CG10940 and ATTanz_1_CG11150 and ATTanz_1_1G15490 and ATTanz_1_1G42390 and ATTanz_1_1G59910 and ATTanz_1_1G70640 and ATTanz_1_2G14190 and ATTanz_1_2G29960 and ATTanz_1_3G30260 and ATTanz_1_4G28350 and ATTanz_1_5G66040 and AtCg00070 and AtCg00080 and AtCg00220 and AtCg00270 and AtCg00300 and AtCg00550 and AtCg00560 and AtCg00570 and AtCg00580 and AtCg00690 and AtCg00700

4760. photosystem II (PSII_h_EXP_99), EC 1.10.3.9
   2 H2O, water [chloroplast] + 4 H+, proton [chloroplast] + 4 Photon [chloroplast] + 2 Plastoquinone-9 [chloroplast] + 0.00847227 prot_G00024 [chloroplast] + 0.00585607 prot_G00137 [chloroplast] + 0.00852701 prot_G00232 [chloroplast] + 0.0043989 prot_G00284 [chloroplast] + 0.00411388 prot_G00503 [chloroplast] + 0.00354605 prot_G00579 [chloroplast] + 0.00334461 prot_G00816 [chloroplast] + 0.00721216 prot_G01079 [chloroplast] + 0.0106338 prot_G01365 [chloroplast] + 0.0162694 prot_G01576 [chloroplast] + 0.0033811 prot_G01684 [chloroplast] + 0.0266649 prot_G01696 [chloroplast] + 0.0118793 prot_G01761 [chloroplast] + 0.0144323 prot_P56761 [chloroplast] + 0.00342562 prot_P56779 [chloroplast] + 0.00150243 prot_P56781 [chloroplast] + 0.0025454 prot_P56782 [chloroplast] + 0.00239724 prot_P56790 [chloroplast] + 0.00163125 prot_P60129 [chloroplast] + 0.00139477 prot_P61839 [chloroplast] + 0.00161446 prot_P62095 [chloroplast] + 0.00152104 prot_P62100 [chloroplast] + 0.00138054 prot_P62109 [chloroplast] + 0.00172321 prot_P62113 [chloroplast] -> O2, oxygen [chloroplast] + 4 H+, proton [thylakoidLumen] + 2 Plastoquinol-9 [chloroplast]
   Genes: ATTanz_1_CG10590 and ATTanz_1_CG10730 and ATTanz_1_CG11570 and ATTanz_1_CG12230 and ATTanz_1_1G15490 and ATTanz_1_1G42390 and ATTanz_1_1G59910 and ATTanz_1_1G70640 and ATTanz_1_2G14190 and ATTanz_1_2G29960 and ATTanz_1_3G30260 and ATTanz_1_4G28350 and ATTanz_1_5G66040 and AtCg00070 and AtCg00080 and AtCg00220 and AtCg00270 and AtCg00300 and AtCg00550 and AtCg00560 and AtCg00570 and AtCg00580 and AtCg00690 and AtCg00700

4761. photosystem II (PSII_h_EXP_990), EC 1.10.3.9
   2 H2O, water [chloroplast] + 4 H+, proton [chloroplast] + 4 Photon [chloroplast] + 2 Plastoquinone-9 [chloroplast] + 0.00847227 prot_G00024 [chloroplast] + 0.00585607 prot_G00137 [chloroplast] + 0.00852701 prot_G00232 [chloroplast] + 0.0043989 prot_G00284 [chloroplast] + 0.00411388 prot_G00503 [chloroplast] + 0.00354605 prot_G00579 [chloroplast] + 0.00334461 prot_G00816 [chloroplast] + 0.00721216 prot_G01079 [chloroplast] + 0.0106338 prot_G01365 [chloroplast] + 0.0118793 prot_G01575 [chloroplast] + 0.0170967 prot_G01639 [chloroplast] + 0.0266649 prot_G01696 [chloroplast] + 0.0033811 prot_G01740 [chloroplast] + 0.0144323 prot_P56761 [chloroplast] + 0.00342562 prot_P56779 [chloroplast] + 0.00150243 prot_P56781 [chloroplast] + 0.0025454 prot_P56782 [chloroplast] + 0.00239724 prot_P56790 [chloroplast] + 0.00163125 prot_P60129 [chloroplast] + 0.00139477 prot_P61839 [chloroplast] + 0.00161446 prot_P62095 [chloroplast] + 0.00152104 prot_P62100 [chloroplast] + 0.00138054 prot_P62109 [chloroplast] + 0.00172321 prot_P62113 [chloroplast] -> O2, oxygen [chloroplast] + 4 H+, proton [thylakoidLumen] + 2 Plastoquinol-9 [chloroplast]
   Genes: ATTanz_1_CG10110 and ATTanz_1_CG10590 and ATTanz_1_CG10930 and ATTanz_1_CG11160 and ATTanz_1_1G15490 and ATTanz_1_1G42390 and ATTanz_1_1G59910 and ATTanz_1_1G70640 and ATTanz_1_2G14190 and ATTanz_1_2G29960 and ATTanz_1_3G30260 and ATTanz_1_4G28350 and ATTanz_1_5G66040 and AtCg00070 and AtCg00080 and AtCg00220 and AtCg00270 and AtCg00300 and AtCg00550 and AtCg00560 and AtCg00570 and AtCg00580 and AtCg00690 and AtCg00700

4762. photosystem II (PSII_h_EXP_991), EC 1.10.3.9
   2 H2O, water [chloroplast] + 4 H+, proton [chloroplast] + 4 Photon [chloroplast] + 2 Plastoquinone-9 [chloroplast] + 0.00847227 prot_G00024 [chloroplast] + 0.00585607 prot_G00137 [chloroplast] + 0.00852701 prot_G00232 [chloroplast] + 0.0043989 prot_G00284 [chloroplast] + 0.00411388 prot_G00503 [chloroplast] + 0.00354605 prot_G00579 [chloroplast] + 0.00334461 prot_G00816 [chloroplast] + 0.00721216 prot_G01079 [chloroplast] + 0.0106338 prot_G01365 [chloroplast] + 0.0118793 prot_G01575 [chloroplast] + 0.0162694 prot_G01576 [chloroplast] + 0.0266649 prot_G01696 [chloroplast] + 0.0033811 prot_G01765 [chloroplast] + 0.0144323 prot_P56761 [chloroplast] + 0.00342562 prot_P56779 [chloroplast] + 0.00150243 prot_P56781 [chloroplast] + 0.0025454 prot_P56782 [chloroplast] + 0.00239724 prot_P56790 [chloroplast] + 0.00163125 prot_P60129 [chloroplast] + 0.00139477 prot_P61839 [chloroplast] + 0.00161446 prot_P62095 [chloroplast] + 0.00152104 prot_P62100 [chloroplast] + 0.00138054 prot_P62109 [chloroplast] + 0.00172321 prot_P62113 [chloroplast] -> O2, oxygen [chloroplast] + 4 H+, proton [thylakoidLumen] + 2 Plastoquinol-9 [chloroplast]
   Genes: ATTanz_1_CG10110 and ATTanz_1_CG10590 and ATTanz_1_CG10730 and ATTanz_1_CG11360 and ATTanz_1_1G15490 and ATTanz_1_1G42390 and ATTanz_1_1G59910 and ATTanz_1_1G70640 and ATTanz_1_2G14190 and ATTanz_1_2G29960 and ATTanz_1_3G30260 and ATTanz_1_4G28350 and ATTanz_1_5G66040 and AtCg00070 and AtCg00080 and AtCg00220 and AtCg00270 and AtCg00300 and AtCg00550 and AtCg00560 and AtCg00570 and AtCg00580 and AtCg00690 and AtCg00700

4763. photosystem II (PSII_h_EXP_992), EC 1.10.3.9
   2 H2O, water [chloroplast] + 4 H+, proton [chloroplast] + 4 Photon [chloroplast] + 2 Plastoquinone-9 [chloroplast] + 0.00847227 prot_G00024 [chloroplast] + 0.00585607 prot_G00137 [chloroplast] + 0.00852701 prot_G00232 [chloroplast] + 0.0043989 prot_G00284 [chloroplast] + 0.00411388 prot_G00503 [chloroplast] + 0.00354605 prot_G00579 [chloroplast] + 0.00334461 prot_G00816 [chloroplast] + 0.00721216 prot_G01079 [chloroplast] + 0.0106338 prot_G01365 [chloroplast] + 0.0162694 prot_G01576 [chloroplast] + 0.0106965 prot_G01588 [chloroplast] + 0.0033811 prot_G01664 [chloroplast] + 0.014829 prot_G01779 [chloroplast] + 0.0144323 prot_P56761 [chloroplast] + 0.00342562 prot_P56779 [chloroplast] + 0.00150243 prot_P56781 [chloroplast] + 0.0025454 prot_P56782 [chloroplast] + 0.00239724 prot_P56790 [chloroplast] + 0.00163125 prot_P60129 [chloroplast] + 0.00139477 prot_P61839 [chloroplast] + 0.00161446 prot_P62095 [chloroplast] + 0.00152104 prot_P62100 [chloroplast] + 0.00138054 prot_P62109 [chloroplast] + 0.00172321 prot_P62113 [chloroplast] -> O2, oxygen [chloroplast] + 4 H+, proton [thylakoidLumen] + 2 Plastoquinol-9 [chloroplast]
   Genes: ATTanz_1_CG10360 and ATTanz_1_CG10430 and ATTanz_1_CG10730 and ATTanz_1_CG11260 and ATTanz_1_1G15490 and ATTanz_1_1G42390 and ATTanz_1_1G59910 and ATTanz_1_1G70640 and ATTanz_1_2G14190 and ATTanz_1_2G29960 and ATTanz_1_3G30260 and ATTanz_1_4G28350 and ATTanz_1_5G66040 and AtCg00070 and AtCg00080 and AtCg00220 and AtCg00270 and AtCg00300 and AtCg00550 and AtCg00560 and AtCg00570 and AtCg00580 and AtCg00690 and AtCg00700

4764. photosystem II (PSII_h_EXP_993), EC 1.10.3.9
   2 H2O, water [chloroplast] + 4 H+, proton [chloroplast] + 4 Photon [chloroplast] + 2 Plastoquinone-9 [chloroplast] + 0.00847227 prot_G00024 [chloroplast] + 0.00585607 prot_G00137 [chloroplast] + 0.00852701 prot_G00232 [chloroplast] + 0.0043989 prot_G00284 [chloroplast] + 0.00411388 prot_G00503 [chloroplast] + 0.00354605 prot_G00579 [chloroplast] + 0.00334461 prot_G00816 [chloroplast] + 0.00721216 prot_G01079 [chloroplast] + 0.0106338 prot_G01365 [chloroplast] + 0.0162694 prot_G01576 [chloroplast] + 0.0118793 prot_G01589 [chloroplast] + 0.0266649 prot_G01696 [chloroplast] + 0.0033811 prot_G01740 [chloroplast] + 0.0144323 prot_P56761 [chloroplast] + 0.00342562 prot_P56779 [chloroplast] + 0.00150243 prot_P56781 [chloroplast] + 0.0025454 prot_P56782 [chloroplast] + 0.00239724 prot_P56790 [chloroplast] + 0.00163125 prot_P60129 [chloroplast] + 0.00139477 prot_P61839 [chloroplast] + 0.00161446 prot_P62095 [chloroplast] + 0.00152104 prot_P62100 [chloroplast] + 0.00138054 prot_P62109 [chloroplast] + 0.00172321 prot_P62113 [chloroplast] -> O2, oxygen [chloroplast] + 4 H+, proton [thylakoidLumen] + 2 Plastoquinol-9 [chloroplast]
   Genes: ATTanz_1_CG10300 and ATTanz_1_CG10590 and ATTanz_1_CG10730 and ATTanz_1_CG11160 and ATTanz_1_1G15490 and ATTanz_1_1G42390 and ATTanz_1_1G59910 and ATTanz_1_1G70640 and ATTanz_1_2G14190 and ATTanz_1_2G29960 and ATTanz_1_3G30260 and ATTanz_1_4G28350 and ATTanz_1_5G66040 and AtCg00070 and AtCg00080 and AtCg00220 and AtCg00270 and AtCg00300 and AtCg00550 and AtCg00560 and AtCg00570 and AtCg00580 and AtCg00690 and AtCg00700

4765. photosystem II (PSII_h_EXP_994), EC 1.10.3.9
   2 H2O, water [chloroplast] + 4 H+, proton [chloroplast] + 4 Photon [chloroplast] + 2 Plastoquinone-9 [chloroplast] + 0.00847227 prot_G00024 [chloroplast] + 0.00585607 prot_G00137 [chloroplast] + 0.00852701 prot_G00232 [chloroplast] + 0.0043989 prot_G00284 [chloroplast] + 0.00411388 prot_G00503 [chloroplast] + 0.00354605 prot_G00579 [chloroplast] + 0.00334461 prot_G00816 [chloroplast] + 0.00721216 prot_G01079 [chloroplast] + 0.0106338 prot_G01365 [chloroplast] + 0.0033811 prot_G01568 [chloroplast] + 0.0266649 prot_G01619 [chloroplast] + 0.0118793 prot_G01706 [chloroplast] + 0.0170967 prot_G01717 [chloroplast] + 0.0144323 prot_P56761 [chloroplast] + 0.00342562 prot_P56779 [chloroplast] + 0.00150243 prot_P56781 [chloroplast] + 0.0025454 prot_P56782 [chloroplast] + 0.00239724 prot_P56790 [chloroplast] + 0.00163125 prot_P60129 [chloroplast] + 0.00139477 prot_P61839 [chloroplast] + 0.00161446 prot_P62095 [chloroplast] + 0.00152104 prot_P62100 [chloroplast] + 0.00138054 prot_P62109 [chloroplast] + 0.00172321 prot_P62113 [chloroplast] -> O2, oxygen [chloroplast] + 4 H+, proton [thylakoidLumen] + 2 Plastoquinol-9 [chloroplast]
   Genes: ATTanz_1_CG10190 and ATTanz_1_CG10500 and ATTanz_1_CG10940 and ATTanz_1_CG11150 and ATTanz_1_1G15490 and ATTanz_1_1G42390 and ATTanz_1_1G59910 and ATTanz_1_1G70640 and ATTanz_1_2G14190 and ATTanz_1_2G29960 and ATTanz_1_3G30260 and ATTanz_1_4G28350 and ATTanz_1_5G66040 and AtCg00070 and AtCg00080 and AtCg00220 and AtCg00270 and AtCg00300 and AtCg00550 and AtCg00560 and AtCg00570 and AtCg00580 and AtCg00690 and AtCg00700

4766. photosystem II (PSII_h_EXP_995), EC 1.10.3.9
   2 H2O, water [chloroplast] + 4 H+, proton [chloroplast] + 4 Photon [chloroplast] + 2 Plastoquinone-9 [chloroplast] + 0.00847227 prot_G00024 [chloroplast] + 0.00585607 prot_G00137 [chloroplast] + 0.00852701 prot_G00232 [chloroplast] + 0.0043989 prot_G00284 [chloroplast] + 0.00411388 prot_G00503 [chloroplast] + 0.00354605 prot_G00579 [chloroplast] + 0.00334461 prot_G00816 [chloroplast] + 0.00721216 prot_G01079 [chloroplast] + 0.0106338 prot_G01365 [chloroplast] + 0.0266649 prot_G01619 [chloroplast] + 0.0170967 prot_G01639 [chloroplast] + 0.0118793 prot_G01706 [chloroplast] + 0.0033811 prot_G01740 [chloroplast] + 0.0144323 prot_P56761 [chloroplast] + 0.00342562 prot_P56779 [chloroplast] + 0.00150243 prot_P56781 [chloroplast] + 0.0025454 prot_P56782 [chloroplast] + 0.00239724 prot_P56790 [chloroplast] + 0.00163125 prot_P60129 [chloroplast] + 0.00139477 prot_P61839 [chloroplast] + 0.00161446 prot_P62095 [chloroplast] + 0.00152104 prot_P62100 [chloroplast] + 0.00138054 prot_P62109 [chloroplast] + 0.00172321 prot_P62113 [chloroplast] -> O2, oxygen [chloroplast] + 4 H+, proton [thylakoidLumen] + 2 Plastoquinol-9 [chloroplast]
   Genes: ATTanz_1_CG10190 and ATTanz_1_CG10500 and ATTanz_1_CG10930 and ATTanz_1_CG11160 and ATTanz_1_1G15490 and ATTanz_1_1G42390 and ATTanz_1_1G59910 and ATTanz_1_1G70640 and ATTanz_1_2G14190 and ATTanz_1_2G29960 and ATTanz_1_3G30260 and ATTanz_1_4G28350 and ATTanz_1_5G66040 and AtCg00070 and AtCg00080 and AtCg00220 and AtCg00270 and AtCg00300 and AtCg00550 and AtCg00560 and AtCg00570 and AtCg00580 and AtCg00690 and AtCg00700

4767. photosystem II (PSII_h_EXP_996), EC 1.10.3.9
   2 H2O, water [chloroplast] + 4 H+, proton [chloroplast] + 4 Photon [chloroplast] + 2 Plastoquinone-9 [chloroplast] + 0.00847227 prot_G00024 [chloroplast] + 0.00585607 prot_G00137 [chloroplast] + 0.00852701 prot_G00232 [chloroplast] + 0.0043989 prot_G00284 [chloroplast] + 0.00411388 prot_G00503 [chloroplast] + 0.00354605 prot_G00579 [chloroplast] + 0.00334461 prot_G00816 [chloroplast] + 0.00721216 prot_G01079 [chloroplast] + 0.0106338 prot_G01365 [chloroplast] + 0.0162694 prot_G01576 [chloroplast] + 0.0266649 prot_G01619 [chloroplast] + 0.0118793 prot_G01706 [chloroplast] + 0.0033811 prot_G01765 [chloroplast] + 0.0144323 prot_P56761 [chloroplast] + 0.00342562 prot_P56779 [chloroplast] + 0.00150243 prot_P56781 [chloroplast] + 0.0025454 prot_P56782 [chloroplast] + 0.00239724 prot_P56790 [chloroplast] + 0.00163125 prot_P60129 [chloroplast] + 0.00139477 prot_P61839 [chloroplast] + 0.00161446 prot_P62095 [chloroplast] + 0.00152104 prot_P62100 [chloroplast] + 0.00138054 prot_P62109 [chloroplast] + 0.00172321 prot_P62113 [chloroplast] -> O2, oxygen [chloroplast] + 4 H+, proton [thylakoidLumen] + 2 Plastoquinol-9 [chloroplast]
   Genes: ATTanz_1_CG10190 and ATTanz_1_CG10500 and ATTanz_1_CG10730 and ATTanz_1_CG11360 and ATTanz_1_1G15490 and ATTanz_1_1G42390 and ATTanz_1_1G59910 and ATTanz_1_1G70640 and ATTanz_1_2G14190 and ATTanz_1_2G29960 and ATTanz_1_3G30260 and ATTanz_1_4G28350 and ATTanz_1_5G66040 and AtCg00070 and AtCg00080 and AtCg00220 and AtCg00270 and AtCg00300 and AtCg00550 and AtCg00560 and AtCg00570 and AtCg00580 and AtCg00690 and AtCg00700

4768. photosystem II (PSII_h_EXP_997), EC 1.10.3.9
   2 H2O, water [chloroplast] + 4 H+, proton [chloroplast] + 4 Photon [chloroplast] + 2 Plastoquinone-9 [chloroplast] + 0.00847227 prot_G00024 [chloroplast] + 0.00585607 prot_G00137 [chloroplast] + 0.00852701 prot_G00232 [chloroplast] + 0.0043989 prot_G00284 [chloroplast] + 0.00411388 prot_G00503 [chloroplast] + 0.00354605 prot_G00579 [chloroplast] + 0.00334461 prot_G00816 [chloroplast] + 0.00721216 prot_G01079 [chloroplast] + 0.0106338 prot_G01365 [chloroplast] + 0.0170967 prot_G01717 [chloroplast] + 0.0118793 prot_G01726 [chloroplast] + 0.0033811 prot_G01740 [chloroplast] + 0.014829 prot_G01779 [chloroplast] + 0.0144323 prot_P56761 [chloroplast] + 0.00342562 prot_P56779 [chloroplast] + 0.00150243 prot_P56781 [chloroplast] + 0.0025454 prot_P56782 [chloroplast] + 0.00239724 prot_P56790 [chloroplast] + 0.00163125 prot_P60129 [chloroplast] + 0.00139477 prot_P61839 [chloroplast] + 0.00161446 prot_P62095 [chloroplast] + 0.00152104 prot_P62100 [chloroplast] + 0.00138054 prot_P62109 [chloroplast] + 0.00172321 prot_P62113 [chloroplast] -> O2, oxygen [chloroplast] + 4 H+, proton [thylakoidLumen] + 2 Plastoquinol-9 [chloroplast]
   Genes: ATTanz_1_CG10040 and ATTanz_1_CG10430 and ATTanz_1_CG11150 and ATTanz_1_CG11160 and ATTanz_1_1G15490 and ATTanz_1_1G42390 and ATTanz_1_1G59910 and ATTanz_1_1G70640 and ATTanz_1_2G14190 and ATTanz_1_2G29960 and ATTanz_1_3G30260 and ATTanz_1_4G28350 and ATTanz_1_5G66040 and AtCg00070 and AtCg00080 and AtCg00220 and AtCg00270 and AtCg00300 and AtCg00550 and AtCg00560 and AtCg00570 and AtCg00580 and AtCg00690 and AtCg00700

4769. photosystem II (PSII_h_EXP_998), EC 1.10.3.9
   2 H2O, water [chloroplast] + 4 H+, proton [chloroplast] + 4 Photon [chloroplast] + 2 Plastoquinone-9 [chloroplast] + 0.00847227 prot_G00024 [chloroplast] + 0.00585607 prot_G00137 [chloroplast] + 0.00852701 prot_G00232 [chloroplast] + 0.0043989 prot_G00284 [chloroplast] + 0.00411388 prot_G00503 [chloroplast] + 0.00354605 prot_G00579 [chloroplast] + 0.00334461 prot_G00816 [chloroplast] + 0.00721216 prot_G01079 [chloroplast] + 0.0106338 prot_G01365 [chloroplast] + 0.0033811 prot_G01568 [chloroplast] + 0.0106965 prot_G01588 [chloroplast] + 0.0170967 prot_G01639 [chloroplast] + 0.0266649 prot_G01698 [chloroplast] + 0.0144323 prot_P56761 [chloroplast] + 0.00342562 prot_P56779 [chloroplast] + 0.00150243 prot_P56781 [chloroplast] + 0.0025454 prot_P56782 [chloroplast] + 0.00239724 prot_P56790 [chloroplast] + 0.00163125 prot_P60129 [chloroplast] + 0.00139477 prot_P61839 [chloroplast] + 0.00161446 prot_P62095 [chloroplast] + 0.00152104 prot_P62100 [chloroplast] + 0.00138054 prot_P62109 [chloroplast] + 0.00172321 prot_P62113 [chloroplast] -> O2, oxygen [chloroplast] + 4 H+, proton [thylakoidLumen] + 2 Plastoquinol-9 [chloroplast]
   Genes: ATTanz_1_CG10360 and ATTanz_1_CG10540 and ATTanz_1_CG10930 and ATTanz_1_CG10940 and ATTanz_1_1G15490 and ATTanz_1_1G42390 and ATTanz_1_1G59910 and ATTanz_1_1G70640 and ATTanz_1_2G14190 and ATTanz_1_2G29960 and ATTanz_1_3G30260 and ATTanz_1_4G28350 and ATTanz_1_5G66040 and AtCg00070 and AtCg00080 and AtCg00220 and AtCg00270 and AtCg00300 and AtCg00550 and AtCg00560 and AtCg00570 and AtCg00580 and AtCg00690 and AtCg00700

4770. photosystem II (PSII_h_EXP_999), EC 1.10.3.9
   2 H2O, water [chloroplast] + 4 H+, proton [chloroplast] + 4 Photon [chloroplast] + 2 Plastoquinone-9 [chloroplast] + 0.00847227 prot_G00024 [chloroplast] + 0.00585607 prot_G00137 [chloroplast] + 0.00852701 prot_G00232 [chloroplast] + 0.0043989 prot_G00284 [chloroplast] + 0.00411388 prot_G00503 [chloroplast] + 0.00354605 prot_G00579 [chloroplast] + 0.00334461 prot_G00816 [chloroplast] + 0.00721216 prot_G01079 [chloroplast] + 0.0106338 prot_G01365 [chloroplast] + 0.0033811 prot_G01568 [chloroplast] + 0.0118793 prot_G01589 [chloroplast] + 0.0170967 prot_G01601 [chloroplast] + 0.0266649 prot_G01619 [chloroplast] + 0.0144323 prot_P56761 [chloroplast] + 0.00342562 prot_P56779 [chloroplast] + 0.00150243 prot_P56781 [chloroplast] + 0.0025454 prot_P56782 [chloroplast] + 0.00239724 prot_P56790 [chloroplast] + 0.00163125 prot_P60129 [chloroplast] + 0.00139477 prot_P61839 [chloroplast] + 0.00161446 prot_P62095 [chloroplast] + 0.00152104 prot_P62100 [chloroplast] + 0.00138054 prot_P62109 [chloroplast] + 0.00172321 prot_P62113 [chloroplast] -> O2, oxygen [chloroplast] + 4 H+, proton [thylakoidLumen] + 2 Plastoquinol-9 [chloroplast]
   Genes: ATTanz_1_CG10300 and ATTanz_1_CG10500 and ATTanz_1_CG10940 and ATTanz_1_CG11030 and ATTanz_1_1G15490 and ATTanz_1_1G42390 and ATTanz_1_1G59910 and ATTanz_1_1G70640 and ATTanz_1_2G14190 and ATTanz_1_2G29960 and ATTanz_1_3G30260 and ATTanz_1_4G28350 and ATTanz_1_5G66040 and AtCg00070 and AtCg00080 and AtCg00220 and AtCg00270 and AtCg00300 and AtCg00550 and AtCg00560 and AtCg00570 and AtCg00580 and AtCg00690 and AtCg00700

4771. NADH:monodehydroascorbate oxidoreductase (R00095), EC 1.6.5.4
   NADH + H+, proton + 2 Monodehydroascorbate + 0.0606931 prot_G00058 -> 2 Ascorbate + NAD+  (chloroplast)
   Genes: ATTanz_1_1G56200

4772. L-ascorbate:hydrogen-peroxide oxidoreductase (R00644_EXP_1), EC 1.11.1.11
   Hydrogen peroxide + Ascorbate + 0.0153141 prot_G00091 -> 2 H2O, water + Dehydroascorbate  (chloroplast)
   Genes: ATTanz_1_1G69130

4773. (reversible) (R03186_REV_EXP_1), EC 1.11.1.11
   Ascorbate + Dehydroascorbate + 0.0153141 prot_G00091 -> 2 Monodehydroascorbate  (chloroplast)
   Genes: ATTanz_1_1G69130

4774. rxn02280 (R03186_EXP_1), EC 1.11.1.11
   2 Monodehydroascorbate + 0.402212 prot_G00091 -> Ascorbate + Dehydroascorbate  (chloroplast)
   Genes: ATTanz_1_1G69130

4775. L-ascorbate:hydrogen-peroxide oxidoreductase (R00644_EXP_2), EC 1.11.1.11
   Hydrogen peroxide + Ascorbate + 0.0138845 prot_G01005 -> 2 H2O, water + Dehydroascorbate  (chloroplast)
   Genes: ATTanz_1_4G16130

4776. (reversible) (R03186_REV_EXP_2), EC 1.11.1.11
   Ascorbate + Dehydroascorbate + 0.0138845 prot_G01005 -> 2 Monodehydroascorbate  (chloroplast)
   Genes: ATTanz_1_4G16130

4777. rxn02280 (R03186_EXP_2), EC 1.11.1.11
   2 Monodehydroascorbate + 0.364665 prot_G01005 -> Ascorbate + Dehydroascorbate  (chloroplast)
   Genes: ATTanz_1_4G16130

4778. L-ascorbate peroxidase (R09540_EXP_1), EC 1.11.1.11
   Hydrogen peroxide + 2 Ascorbate + 0.0153141 prot_G00091 -> 2 H2O, water + 2 Monodehydroascorbate  (chloroplast)
   Genes: ATTanz_1_1G69130

4779. L-ascorbate peroxidase (R09540_EXP_2), EC 1.11.1.11
   Hydrogen peroxide + 2 Ascorbate + 0.0138845 prot_G01005 -> 2 H2O, water + 2 Monodehydroascorbate  (chloroplast)
   Genes: ATTanz_1_4G16130